output_orthofinder_from_ec042 (PaulineGHG/aucomana): coenzyme A biosynthesis I (prokaryotic)
Organism: an organism or community that the file does not name
4 reactions and 3 genes.

1. coenzyme A biosynthesis bifunctional protein [includes: phosphopantothenoylcysteine decarboxylase; phosphopantothenate-cysteine ligase] (P-PANTOCYSLIG-RXN)
   (R)-4'-phosphopantothenate + L-cysteine + CTP -> H+ + (R)-4'-phosphopantothenoyl-L-cysteine + diphosphate + CMP  (cytosol)
   Genes: SF3678

2. coenzyme A biosynthesis bifunctional protein [includes: phosphopantothenoylcysteine decarboxylase; phosphopantothenate-cysteine ligase] (P-PANTOCYSDECARB-RXN)
   H+ + (R)-4'-phosphopantothenoyl-L-cysteine -> 4'-phosphopantetheine + CO2  (cytosol)
   Genes: SF3678

3. phosphopantetheine adenylyltransferase (PANTEPADENYLYLTRAN-RXN)
   H+ + 4'-phosphopantetheine + ATP -> 3'-dephospho-CoA + diphosphate  (cytosol)
   Genes: SF3673

4. dephospho-CoA kinase (DEPHOSPHOCOAKIN-RXN)
   3'-dephospho-CoA + ATP -> H+ + CoA + ADP  (cytosol)
   Genes: SF0100

Genes: SF0100, SF3678, SF3673